One subsystem of SRR22360838_bin.1 (ParkinsonLab/Chicken_microbiome), a genome-scale metabolic model of an organism or community that the file does not name: 5 reactions and 3 genes.

1. ATP:UMP phosphotransferase, EC 2.7.4.22, 2.7.4.14, 2.7.4.5
   ATP + H+ + UMP <=> ADP + UDP  (cytosol)
   Genes: k141_15189_3293_3994
   KEGG R00158; MetaNetX MNXR105118

2. ATP:CMP phosphotransferase, EC 2.7.4.22, 2.7.4.14, 2.7.4.5
   ATP + H+ + CMP => ADP + CDP  (cytosol)
   Genes: k141_15189_3293_3994 or k141_16973_21687_22283
   KEGG R00512; MetaNetX MNXR97047

3. UTP:ammonia ligase(ADP-forming), EC 6.3.4.2
   ATP + NH3 + UTP => ADP + 2 H+ + Phosphate + CTP  (cytosol)
   Genes: k141_19001_3443_1863
   KEGG R00571; MetaNetX MNXR96944

4. UTP:L-glutamine amido-ligase (ADP-forming), EC 6.3.4.2
   H2O + ATP + L-Glutamine + UTP => ADP + 2 H+ + Phosphate + L-Glutamate + CTP  (cytosol)
   Genes: k141_19001_3443_1863
   KEGG R00573; MetaNetX MNXR96945

5. ATP:dCMP phosphotransferase, EC 2.7.4.22, 2.7.4.14, 2.7.4.5
   ATP + H+ + dCMP <=> ADP + dCDP  (cytosol)
   Genes: k141_15189_3293_3994 or k141_16973_21687_22283
   KEGG R01665; MetaNetX MNXR97053

Genes: k141_15189_3293_3994, k141_16973_21687_22283, k141_19001_3443_1863

Subsystem: UTP and CTP de novo biosynthesis